IAI1 (AuReMe/MeneVal): ethanol degradation II
Organism: an organism or community that the file does not name
3 reactions and 10 genes.

reaction | equation | compartment | EC | gene rule | PMID
ALCOHOL-DEHYDROG-RXN: fused acetaldehyde-CoA dehydrogenase; iron-dependent alcohol dehydrogenase; pyruvate-formate lyase deactivase | ethanol + NAD+ <=> acetaldehyde + NADH + H+ | cytosol | - | (ECIAI1_0357) or (ECIAI1_3757) or (ECIAI1_1482) or (ECIAI1_1259) or (ECIAI1_2501) or (ECIAI1_3396) or (ECIAI1_0327) or (ECIAI1_0584) | -
RXN66-3: gamma-Glu-gamma-aminobutyraldehyde dehydrogenase, NAD(P)H-dependent | acetaldehyde + H2O + NAD+ => NADH + 2 H+ + acetate | cytosol | - | ECIAI1_1325 | -
ACETATE--COA-LIGASE-RXN: acetyl-CoA synthetase | coenzyme A + ATP + acetate => acetyl-CoA + diphosphate + AMP | cytosol | - | ECIAI1_4302 | -